Transport, periplasmatic in Escherichia coli 99 1762 (part 3 of 6)
Subsystem of AGORA2 Escherichia coli 99 1762, a genome-scale metabolic model of Escherichia coli 99 1762, version 2.01. It holds 1139 reactions.

- cerivastatin-M1-glucuronide [periplasm] + H+ [periplasm] -> cerivastatin-M1-glucuronide [cytosol] + H+ [cytosol]. Glucuronate transport in via proton symport cerivastatin-M1-glucuronide, periplasmatic, no gene assigned.
- cerivastatin-M23-glucuronide [extracellular space] <-> cerivastatin-M23-glucuronide [periplasm]. cerivastatin-M23-glucuronide diffusion extracellular to periplasm, no gene assigned.
- cerivastatin-M23-glucuronide [periplasm] + H+ [periplasm] -> cerivastatin-M23-glucuronide [cytosol] + H+ [cytosol]. Glucuronate transport in via proton symport cerivastatin-M23-glucuronide, periplasmatic, no gene assigned.
- Cyanate [extracellular space] <-> Cyanate [periplasm]. Cyanate diffusion extracellular to periplasm, no gene assigned.
- Cyanate [periplasm] + H+ [periplasm] -> Cyanate [cytosol] + H+ [cytosol]. Cyanate transport via proton symport, periplasmatic, no gene assigned.
- Cytidine [extracellular space] <-> Cytidine [periplasm]. Cytidine diffusion extracellular to periplasm, no gene assigned.
- Cytidine [periplasm] + H+ [periplasm] -> Cytidine [cytosol] + H+ [cytosol]. cytidine transport in via proton symport, periplasmatic, no gene assigned.
- Cytidine [periplasm] + Sodium [periplasm] -> Cytidine [cytosol] + Sodium [cytosol]. Cytidine Transport in via Sodium Symport, periplasmatic, no gene assigned.
- Clonazepam [extracellular space] <-> Clonazepam [periplasm]. Clonazepam diffusion extracellular to periplasm, no gene assigned.
- Deaminated Amiodarone Glucuronide (M14) [extracellular space] <-> Deaminated Amiodarone Glucuronide (M14) [periplasm]. Deaminated Amiodarone Glucuronide (M14) diffusion extracellular to periplasm, no gene assigned.
- Deaminated Amiodarone Glucuronide (M14) [periplasm] + H+ [periplasm] -> Deaminated Amiodarone Glucuronide (M14) [cytosol] + H+ [cytosol]. Glucuronate transport in via proton symport Deaminated Amiodarone Glucuronide (M14), periplasmatic, no gene assigned.
- Deaminated Amiodarone (M5) [cytosol] -> Deaminated Amiodarone (M5) [periplasm]. beta-glucuronidase reaction product export Deaminated Amiodarone (M5), periplasmatic, no gene assigned.
- Deaminated Amiodarone (M5) [extracellular space] <-> Deaminated Amiodarone (M5) [periplasm]. Deaminated Amiodarone (M5) diffusion extracellular to periplasm, no gene assigned.
- 2-deoxyadenosine [extracellular space] <-> 2-deoxyadenosine [periplasm]. 2-deoxyadenosine diffusion extracellular to periplasm, no gene assigned.
- 2-deoxyadenosine [periplasm] + H+ [periplasm] <-> 2-deoxyadenosine [cytosol] + H+ [cytosol]. deoxyadenosine transport in via proton symport reversible, periplasmatic, no gene assigned.
- Diclofenac Acyl Glucuronide [extracellular space] <-> Diclofenac Acyl Glucuronide [periplasm]. Diclofenac Acyl Glucuronide diffusion extracellular to periplasm, no gene assigned.
- Diclofenac Acyl Glucuronide [periplasm] + H+ [periplasm] -> Diclofenac Acyl Glucuronide [cytosol] + H+ [cytosol]. Glucuronate transport in via proton symport Diclofenac Acyl Glucuronide, periplasmatic, no gene assigned.
- Diclofenac [cytosol] -> Diclofenac [periplasm]. beta-glucuronidase reaction product export Diclofenac, periplasmatic, no gene assigned.
- Diclofenac [extracellular space] <-> Diclofenac [periplasm]. Diclofenac diffusion extracellular to periplasm, no gene assigned.
- deoxycholic acid [extracellular space] <-> deoxycholic acid [periplasm]. deoxycholic acid diffusion extracellular to periplasm, no gene assigned.
- Deoxycytidine [extracellular space] <-> Deoxycytidine [periplasm]. Deoxycytidine diffusion extracellular to periplasm, no gene assigned.
- Deoxycytidine [periplasm] + H+ [periplasm] <-> Deoxycytidine [cytosol] + H+ [cytosol]. deoxycytidine transport in via proton symport reversible, periplasmatic, no gene assigned.
- Di-N-Desethylamiodarone Glucuronide Conjugate (DDEA_Glc) [extracellular space] <-> Di-N-Desethylamiodarone Glucuronide Conjugate (DDEA_Glc) [periplasm]. Di-N-Desethylamiodarone Glucuronide Conjugate (DDEA_Glc)  diffusion extracellular to periplasm, no gene assigned.
- Di-N-Desethylamiodarone Glucuronide Conjugate (DDEA_Glc) [periplasm] + H+ [periplasm] -> Di-N-Desethylamiodarone Glucuronide Conjugate (DDEA_Glc) [cytosol] + H+ [cytosol]. Glucuronate transport in via proton symport Di-N-Desethylamiodarone Glucuronide Conjugate (DDEA_Glc), periplasmatic, no gene assigned.
- Di-N-Desethylamiodarone (DDEA) [cytosol] -> Di-N-Desethylamiodarone (DDEA) [periplasm]. beta-glucuronidase reaction product export Di-N-Desethylamiodarone (DDEA), periplasmatic, no gene assigned.
- Di-N-Desethylamiodarone (DDEA) [extracellular space] <-> Di-N-Desethylamiodarone (DDEA) [periplasm]. Di-N-Desethylamiodarone (DDEA)  diffusion extracellular to periplasm, no gene assigned.
- Desmethylastemozole Glucuronide [extracellular space] <-> Desmethylastemozole Glucuronide [periplasm]. Desmethylastemozole Glucuronide diffusion extracellular to periplasm, no gene assigned.
- Desmethylastemozole Glucuronide [periplasm] + H+ [periplasm] -> Desmethylastemozole Glucuronide [cytosol] + H+ [cytosol]. Glucuronate transport in via proton symport Desmethylastemozole Glucuronide, periplasmatic, no gene assigned.
- Desmethylastemizole [cytosol] -> Desmethylastemizole [periplasm]. beta-glucuronidase reaction product export Desmethylastemizole, periplasmatic, no gene assigned.
- Desmethylastemizole [extracellular space] <-> Desmethylastemizole [periplasm]. Desmethylastemizole diffusion extracellular to periplasm, no gene assigned.
- Gemcitabine [extracellular space] <-> Gemcitabine [periplasm]. Gemcitabine diffusion extracellular to periplasm, no gene assigned.
- Gemcitabine + H2O + H+ -> 2,2-Difluorodeoxyuridine + Ammonium in the periplasm. Cytidine Deaminase (Gemcitabine), periplasmatic, no gene assigned.
- 2,2-Difluorodeoxyuridine [extracellular space] <-> 2,2-Difluorodeoxyuridine [periplasm]. 2,2-Difluorodeoxyuridine diffusion extracellular to periplasm, no gene assigned.
- glycochenodeoxycholate [extracellular space] <-> glycochenodeoxycholate [periplasm]. glycochenodeoxycholate diffusion extracellular to periplasm, no gene assigned.
- Deoxyguanosine [extracellular space] <-> Deoxyguanosine [periplasm]. Deoxyguanosine diffusion extracellular to periplasm, no gene assigned.
- Deoxyguanosine [periplasm] + H+ [periplasm] -> Deoxyguanosine [cytosol] + H+ [cytosol]. deoxyguanosine transport in via proton symport, periplasmatic, no gene assigned.
- 2,3-dihydroxicinnamic acid [extracellular space] <-> 2,3-dihydroxicinnamic acid [periplasm]. 2,3-dihydroxicinnamic acid diffusion extracellular to periplasm, no gene assigned.
- 2,3-dihydroxicinnamic acid [periplasm] + H+ [periplasm] <-> 2,3-dihydroxicinnamic acid [cytosol] + H+ [cytosol]. 2,3-dihydroxicinnamic acid transport in via proton symport reversible, periplasmatic, no gene assigned.
- 3-(2,3-Dihydroxyphenyl)propanoate [extracellular space] <-> 3-(2,3-Dihydroxyphenyl)propanoate [periplasm]. 3-(2,3-Dihydroxyphenyl)propanoate diffusion extracellular to periplasm, no gene assigned.
- 3-(2,3-Dihydroxyphenyl)propanoate [periplasm] + H+ [periplasm] <-> 3-(2,3-Dihydroxyphenyl)propanoate [cytosol] + H+ [cytosol]. 3-(2,3-Dihydroxyphenyl)propanoate transport in via proton symport reversible, periplasmatic, no gene assigned.
- Digoxin 16-Glucuronide [extracellular space] <-> Digoxin 16-Glucuronide [periplasm]. Digoxin 16-Glucuronide diffusion extracellular to periplasm, no gene assigned.
- Digoxin 16-Glucuronide [periplasm] + H+ [periplasm] -> Digoxin 16-Glucuronide [cytosol] + H+ [cytosol]. Glucuronate transport in via proton symport Digoxin 16-Glucuronide, periplasmatic, no gene assigned.
- Digoxin [cytosol] -> Digoxin [periplasm]. beta-glucuronidase reaction product export Digoxin, periplasmatic, no gene assigned.
- Digoxin [extracellular space] <-> Digoxin [periplasm]. Digoxin diffusion extracellular to periplasm, no gene assigned.
- Deoxyinosine [extracellular space] <-> Deoxyinosine [periplasm]. Deoxyinosine diffusion extracellular to periplasm, no gene assigned.
- Deoxyinosine [periplasm] + H+ [periplasm] -> Deoxyinosine [cytosol] + H+ [cytosol]. deoxyinosine transport in via proton symport, periplasmatic, no gene assigned.
- Deleobuvir Glucuronide [extracellular space] <-> Deleobuvir Glucuronide [periplasm]. Deleobuvir Glucuronide diffusion extracellular to periplasm, no gene assigned.
- Deleobuvir Glucuronide [periplasm] + H+ [periplasm] -> Deleobuvir Glucuronide [cytosol] + H+ [cytosol]. Glucuronate transport in via proton symport Deleobuvir Glucuronide, periplasmatic, no gene assigned.
- Deleobuvir [cytosol] -> Deleobuvir [periplasm]. beta-glucuronidase reaction product export Deleobuvir, periplasmatic, no gene assigned.
- Deleobuvir [extracellular space] <-> Deleobuvir [periplasm]. Deleobuvir diffusion extracellular to periplasm, no gene assigned.
- Dimethylamine [extracellular space] <-> Dimethylamine [periplasm]. Dimethylamine diffusion extracellular to periplasm, no gene assigned.
- Dimethylamine [periplasm] + H+ [periplasm] <-> Dimethylamine [cytosol] + H+ [cytosol]. Dimethylamine transport via proton symport, reversible, periplasmatic, no gene assigned.
- Dimethyl sulfoxide [extracellular space] <-> Dimethyl sulfoxide [periplasm]. Dimethyl sulfoxide diffusion extracellular to periplasm, no gene assigned.
- Dimethyl sulfide [extracellular space] <-> Dimethyl sulfide [periplasm]. Dimethyl sulfide diffusion extracellular to periplasm, no gene assigned.
- 5-O-Desmethyl Donepezil [cytosol] -> 5-O-Desmethyl Donepezil [periplasm]. beta-glucuronidase reaction product export 5-O-Desmethyl Donepezil, periplasmatic, no gene assigned.
- 5-O-Desmethyl Donepezil [extracellular space] <-> 5-O-Desmethyl Donepezil [periplasm]. 5-O-Desmethyl Donepezil diffusion extracellular to periplasm, no gene assigned.
- 6-O-Desmethyldonepezil [cytosol] -> 6-O-Desmethyldonepezil [periplasm]. beta-glucuronidase reaction product export 6-O-Desmethyldonepezil, periplasmatic, no gene assigned.
- 6-O-Desmethyldonepezil [extracellular space] <-> 6-O-Desmethyldonepezil [periplasm]. 6-O-Desmethyldonepezil diffusion extracellular to periplasm, no gene assigned.
- Donepezil Metabolite M11 [extracellular space] <-> Donepezil Metabolite M11 [periplasm]. Donepezil Metabolite M11 diffusion extracellular to periplasm, no gene assigned.
- Donepezil Metabolite M11 [periplasm] + H+ [periplasm] -> Donepezil Metabolite M11 [cytosol] + H+ [cytosol]. Glucuronate transport in via proton symport Donepezil Metabolite M11, periplasmatic, no gene assigned.
- Donepezil Metabolite M12 [extracellular space] <-> Donepezil Metabolite M12 [periplasm]. Donepezil Metabolite M12 diffusion extracellular to periplasm, no gene assigned.
- Donepezil Metabolite M12 [periplasm] + H+ [periplasm] -> Donepezil Metabolite M12 [cytosol] + H+ [cytosol]. Glucuronate transport in via proton symport Donepezil Metabolite M12, periplasmatic, no gene assigned.
- Donepezil Metabolite M13 [extracellular space] <-> Donepezil Metabolite M13 [periplasm]. Donepezil Metabolite M13 diffusion extracellular to periplasm, no gene assigned.
- Donepezil Metabolite M13 [periplasm] + H+ [periplasm] -> Donepezil Metabolite M13 [cytosol] + H+ [cytosol]. Glucuronate transport in via proton symport Donepezil Metabolite M13, periplasmatic, no gene assigned.
- Donepezil Metabolite M14 [extracellular space] <-> Donepezil Metabolite M14 [periplasm]. Donepezil Metabolite M14 diffusion extracellular to periplasm, no gene assigned.
- Donepezil Metabolite M14 [periplasm] + H+ [periplasm] -> Donepezil Metabolite M14 [cytosol] + H+ [cytosol]. Glucuronate transport in via proton symport Donepezil Metabolite M14, periplasmatic, no gene assigned.
- Donepezil Metabolite M9 [cytosol] -> Donepezil Metabolite M9 [periplasm]. beta-glucuronidase reaction product export Donepezil Metabolite M9, periplasmatic, no gene assigned.
- Donepezil Metabolite M9 [extracellular space] <-> Donepezil Metabolite M9 [periplasm]. Donepezil Metabolite M9 diffusion extracellular to periplasm, no gene assigned.
- Etravarine Dihydroxylated Glucuronide [extracellular space] <-> Etravarine Dihydroxylated Glucuronide [periplasm]. Etravarine Dihydroxylated Glucuronide diffusion extracellular to periplasm, no gene assigned.
- Etravarine Dihydroxylated Glucuronide [periplasm] + H+ [periplasm] -> Etravarine Dihydroxylated Glucuronide [cytosol] + H+ [cytosol]. Glucuronate transport in via proton symport Etravarine Dihydroxylated Glucuronide, periplasmatic, no gene assigned.
- Etravarine Dihydroxylated (M4, M5, M6) [cytosol] -> Etravarine Dihydroxylated (M4, M5, M6) [periplasm]. beta-glucuronidase reaction product export Etravarine Dihydroxylated (M4  M5  M6), periplasmatic, no gene assigned.
- Etravarine Dihydroxylated (M4, M5, M6) [extracellular space] <-> Etravarine Dihydroxylated (M4, M5, M6) [periplasm]. Etravarine Dihydroxylated (M4, M5, M6) diffusion extracellular to periplasm, no gene assigned.
- Dihydroxyvoriconazole Glucuronide [extracellular space] <-> Dihydroxyvoriconazole Glucuronide [periplasm]. Dihydroxyvoriconazole Glucuronide diffusion extracellular to periplasm, no gene assigned.
- Dihydroxyvoriconazole Glucuronide [periplasm] + H+ [periplasm] -> Dihydroxyvoriconazole Glucuronide [cytosol] + H+ [cytosol]. Glucuronate transport in via proton symport Dihydroxyvoriconazole Glucuronide, periplasmatic, no gene assigned.
- Dihydroxyvoriconazole [cytosol] -> Dihydroxyvoriconazole [periplasm]. beta-glucuronidase reaction product export Dihydroxyvoriconazole, periplasmatic, no gene assigned.
- Dihydroxyvoriconazole [extracellular space] <-> Dihydroxyvoriconazole [periplasm]. Dihydroxyvoriconazole diffusion extracellular to periplasm, no gene assigned.
- 2-deoxy-D-ribose [extracellular space] <-> 2-deoxy-D-ribose [periplasm]. 2-deoxy-D-ribose diffusion extracellular to periplasm, no gene assigned.
- ATP [cytosol] + 2-deoxy-D-ribose [periplasm] + H2O [cytosol] -> ADP [cytosol] + 2-deoxy-D-ribose [cytosol] + H+ [cytosol] + phosphate [cytosol]. Deoxyribose transport via ABC system, periplasmatic, no gene assigned.
- Deoxyuridine [extracellular space] <-> Deoxyuridine [periplasm]. Deoxyuridine diffusion extracellular to periplasm, no gene assigned.
- Deoxyuridine [periplasm] + H+ [periplasm] -> Deoxyuridine [cytosol] + H+ [cytosol]. deoxyuridine transport in via proton symport, periplasmatic, no gene assigned.
- Dextrorphan O-Glucuronide [extracellular space] <-> Dextrorphan O-Glucuronide [periplasm]. Dextrorphan O-Glucuronide diffusion extracellular to periplasm, no gene assigned.
- Dextrorphan O-Glucuronide [periplasm] + H+ [periplasm] -> Dextrorphan O-Glucuronide [cytosol] + H+ [cytosol]. Glucuronate transport in via proton symport Dextrorphan O-Glucuronide, periplasmatic, no gene assigned.
- Dextrorphan [cytosol] -> Dextrorphan [periplasm]. beta-glucuronidase reaction product export Dextrorphan, periplasmatic, no gene assigned.
- Dextrorphan [extracellular space] <-> Dextrorphan [periplasm]. Dextrorphan diffusion extracellular to periplasm, no gene assigned.
- Efavirenz Glucuronide [extracellular space] <-> Efavirenz Glucuronide [periplasm]. Efavirenz Glucuronide diffusion extracellular to periplasm, no gene assigned.
- Efavirenz Glucuronide [periplasm] + H+ [periplasm] -> Efavirenz Glucuronide [cytosol] + H+ [cytosol]. Glucuronate transport in via proton symport Efavirenz Glucuronide, periplasmatic, no gene assigned.
- Efavirenz [cytosol] -> Efavirenz [periplasm]. beta-glucuronidase reaction product export Efavirenz, periplasmatic, no gene assigned.
- Efavirenz [extracellular space] <-> Efavirenz [periplasm]. Efavirenz diffusion extracellular to periplasm, no gene assigned.
- Eltrombopag Glucuronide (M2) [extracellular space] <-> Eltrombopag Glucuronide (M2) [periplasm]. Eltrombopag Glucuronide (M2) diffusion extracellular to periplasm, no gene assigned.
- Eltrombopag Glucuronide (M2) [periplasm] + H+ [periplasm] -> Eltrombopag Glucuronide (M2) [cytosol] + H+ [cytosol]. Glucuronate transport in via proton symport Eltrombopag Glucuronide (M2), periplasmatic, no gene assigned.
- Eltrombopag M3 (Glucuronide Conjugate) [extracellular space] <-> Eltrombopag M3 (Glucuronide Conjugate) [periplasm]. Eltrombopag M3 (Glucuronide Conjugate) diffusion extracellular to periplasm, no gene assigned.
- Eltrombopag M3 (Glucuronide Conjugate) [periplasm] + H+ [periplasm] -> Eltrombopag M3 (Glucuronide Conjugate) [cytosol] + H+ [cytosol]. Glucuronate transport in via proton symport Eltrombopag M3 (Glucuronide Conjugate), periplasmatic, no gene assigned.
- Eltrombopag M4 (Glucuronide Conjugate) [extracellular space] <-> Eltrombopag M4 (Glucuronide Conjugate) [periplasm]. Eltrombopag M4 (Glucuronide Conjugate) diffusion extracellular to periplasm, no gene assigned.
- Eltrombopag M4 (Glucuronide Conjugate) [periplasm] + H+ [periplasm] -> Eltrombopag M4 (Glucuronide Conjugate) [cytosol] + H+ [cytosol]. Glucuronate transport in via proton symport Eltrombopag M4 (Glucuronide Conjugate), periplasmatic, no gene assigned.
- Eltrombopag [cytosol] -> Eltrombopag [periplasm]. beta-glucuronidase reaction product export Eltrombopag, periplasmatic, no gene assigned.
- Eltrombopag [extracellular space] <-> Eltrombopag [periplasm]. Eltrombopag diffusion extracellular to periplasm, no gene assigned.
- 17beta-estradiol 3-glucosiduronic acid [extracellular space] <-> 17beta-estradiol 3-glucosiduronic acid [periplasm]. 17beta-estradiol 3-glucosiduronic acid diffusion extracellular to periplasm, no gene assigned.
- 17beta-estradiol 3-glucosiduronic acid [periplasm] + H+ [periplasm] -> 17beta-estradiol 3-glucosiduronic acid [cytosol] + H+ [cytosol]. Glucuronate transport in via proton symport estradiol-17-glucuronide, periplasmatic, no gene assigned.
- Estradiol c [cytosol] -> Estradiol c [periplasm]. beta-glucuronidase reaction product export estradiol, periplasmatic, no gene assigned.
- Estradiol c [extracellular space] <-> Estradiol c [periplasm]. estradiol diffusion extracellular to periplasm, no gene assigned.
- 16-Glucuronide-estriol [extracellular space] <-> 16-Glucuronide-estriol [periplasm]. 16-Glucuronide-estriol diffusion extracellular to periplasm, no gene assigned.
- 16-Glucuronide-estriol [periplasm] + H+ [periplasm] -> 16-Glucuronide-estriol [cytosol] + H+ [cytosol]. Glucuronate transport in via proton symport estriol-16-glucuronide, periplasmatic, no gene assigned.
- Estriol c [cytosol] -> Estriol c [periplasm]. beta-glucuronidase reaction product export estriol, periplasmatic, no gene assigned.
- Estriol c [extracellular space] <-> Estriol c [periplasm]. estriol diffusion extracellular to periplasm, no gene assigned.
- estrone 3-glucosiduronic acid [extracellular space] <-> estrone 3-glucosiduronic acid [periplasm]. estrone 3-glucosiduronic acid diffusion extracellular to periplasm, no gene assigned.
- estrone 3-glucosiduronic acid [periplasm] + H+ [periplasm] -> estrone 3-glucosiduronic acid [cytosol] + H+ [cytosol]. Glucuronate transport in via proton symport Estrone-3-glucuronide, periplasmatic, no gene assigned.
- Estrone cytosol [extracellular space] <-> Estrone cytosol [periplasm]. estrone diffusion extracellular to periplasm, no gene assigned.
- Estrone cytosol [cytosol] -> Estrone cytosol [periplasm]. beta-glucuronidase reaction product export estrone, periplasmatic, no gene assigned.
- Ethanolamine [extracellular space] <-> Ethanolamine [periplasm]. etha[c] diffusion extracellular to periplasm, no gene assigned.
- Ethanolamine [periplasm] + H+ [periplasm] -> Ethanolamine [cytosol] + H+ [cytosol]. Ethanolamine transport in via proton symport, periplasmatic, no gene assigned.
- ethanesulfonate [extracellular space] <-> ethanesulfonate [periplasm]. ethanesulfonate diffusion extracellular to periplasm, no gene assigned.
- ATP [cytosol] + ethanesulfonate [periplasm] + H2O [cytosol] -> ADP [cytosol] + ethanesulfonate [cytosol] + H+ [cytosol] + phosphate [cytosol]. ethanesulfonate transport via ABC system, periplasmatic, no gene assigned.
- Ethanol [extracellular space] <-> Ethanol [periplasm]. ethanol diffusion extracellular to periplasm, no gene assigned.
- Ethanol [periplasm] + H+ [periplasm] <-> Ethanol [cytosol] + H+ [cytosol]. ethanol reversible transport via proton symport, periplasmatic, no gene assigned.
- Ezetimibe Glucuronide [extracellular space] <-> Ezetimibe Glucuronide [periplasm]. Ezetimibe Glucuronide diffusion extracellular to periplasm, no gene assigned.
- Ezetimibe Glucuronide [periplasm] + H+ [periplasm] -> Ezetimibe Glucuronide [cytosol] + H+ [cytosol]. Glucuronate transport in via proton symport Ezetimibe Glucuronide, periplasmatic, no gene assigned.
- Ezetimibe [cytosol] -> Ezetimibe [periplasm]. beta-glucuronidase reaction product export Ezetimibe, periplasmatic, no gene assigned.
- Ezetimibe [extracellular space] <-> Ezetimibe [periplasm]. Ezetimibe diffusion extracellular to periplasm, no gene assigned.
- formaldehyde [extracellular space] <-> formaldehyde [periplasm]. formaldehyde diffusion extracellular to periplasm, no gene assigned.
- formaldehyde [periplasm] <-> formaldehyde [cytosol]. Free Diffusion, periplasmatic, no gene assigned.
- 5-Fluorocytosine [extracellular space] <-> 5-Fluorocytosine [periplasm]. 5-Fluorocytosine diffusion extracellular to periplasm, no gene assigned.
- 5-Fluorocytosine [periplasm] <-> 5-Fluorocytosine [cytosol]. 5-fluorocytosine transport via Faciliated Diffusion, periplasmatic, no gene assigned.
- Fe2+ [extracellular space] <-> Fe2+ [periplasm]. Fe2+ diffusion extracellular to periplasm, no gene assigned.
- ATP [cytosol] + Fe2+ [periplasm] + H2O [cytosol] -> ADP [cytosol] + Fe2+ [cytosol] + H+ [cytosol] + phosphate [cytosol]. iron (II) transport via ABC system, periplasmatic, no gene assigned.
- Fe3+ [extracellular space] <-> Fe3+ [periplasm]. Fe3+ diffusion extracellular to periplasm, no gene assigned.
- ATP [cytosol] + Fe3+ [periplasm] + H2O [cytosol] -> ADP [cytosol] + Fe3+ [cytosol] + H+ [cytosol] + phosphate [cytosol]. iron (III) transport via ABC system, periplasmatic (EC 3.6.3.30), no gene assigned.
- Fe3+ [periplasm] -> Fe3+ [cytosol]. iron III transport, periplasmatic, no gene assigned.
- Ferrichrome [extracellular space] <-> Ferrichrome [periplasm]. Ferrichrome diffusion extracellular to periplasm, no gene assigned.
- ATP [cytosol] + Ferrichrome [periplasm] + H2O [cytosol] -> ADP [cytosol] + Ferrichrome [cytosol] + H+ [cytosol] + phosphate [cytosol]. Ferrichrome transport via ABC module, periplasmatic (EC 3.6.3.34), no gene assigned.
- Folate [cytosol] -> Folate [periplasm]. Folate secretion, periplasmatic, no gene assigned.
- Folate [extracellular space] <-> Folate [periplasm]. Folate diffusion extracellular to periplasm, no gene assigned.
- Formate [extracellular space] <-> Formate [periplasm]. Formate diffusion extracellular to periplasm, no gene assigned.
- Formate [periplasm] + H+ [periplasm] <-> Formate [cytosol] + H+ [cytosol]. formate transport in via proton symport, periplasmatic, no gene assigned.
- D-Fructuronate [extracellular space] <-> D-Fructuronate [periplasm]. D-Fructuronate diffusion extracellular to periplasm, no gene assigned.
- D-Fructuronate [periplasm] + H+ [periplasm] <-> D-Fructuronate [cytosol] + H+ [cytosol]. D-fructuronate transport via proton symport, reversible, periplasmatic, no gene assigned.
- D-Fructose [extracellular space] <-> D-Fructose [periplasm]. D-Fructose diffusion extracellular to periplasm, no gene assigned.
- D-Fructose [periplasm] + Phosphoenolpyruvate [cytosol] -> D-Fructose 1-phosphate [cytosol] + Pyruvate [cytosol]. D-fructose transport via PEP:Pyr PTS, periplasmatic, no gene assigned.
- L-Fucose 1-phosphate [extracellular space] <-> L-Fucose 1-phosphate [periplasm]. L-Fucose 1-phosphate diffusion extracellular to periplasm, no gene assigned.
- L-Fucose 1-phosphate [periplasm] + 2 phosphate [cytosol] <-> L-Fucose 1-phosphate [cytosol] + 2 phosphate [periplasm]. Fucose 1-phosphate transport via phosphate antiport, periplasmatic, no gene assigned.
- Fumarate [extracellular space] <-> Fumarate [periplasm]. Fumarate diffusion extracellular to periplasm, no gene assigned.
- Fumarate [periplasm] + 2 H+ [periplasm] -> Fumarate [cytosol] + 2 H+ [cytosol]. Fumarate transport via proton symport (2 H), periplasmatic, no gene assigned.
- Fumarate [cytosol] <-> Fumarate [periplasm]. Fumarate transport via diffusion, periplasmatic, no gene assigned.
- Fumarate [periplasm] + H+ [periplasm] -> Fumarate [cytosol] + H+ [cytosol]. fumarate irreversible transport via symport, periplasmatic, no gene assigned.
- fluvstatin-glucuronide [extracellular space] <-> fluvstatin-glucuronide [periplasm]. fluvstatin-glucuronide diffusion extracellular to periplasm, no gene assigned.
- fluvstatin-glucuronide [periplasm] + H+ [periplasm] -> fluvstatin-glucuronide [cytosol] + H+ [cytosol]. Glucuronate transport in via proton symport fluvstatin-glucuronide, periplasmatic, no gene assigned.
- des-isopropyl-dihydro-fluvastatin-tetranor-glucuronide [extracellular space] <-> des-isopropyl-dihydro-fluvastatin-tetranor-glucuronide [periplasm]. des-isopropyl-dihydro-fluvastatin-tetranor-glucuronide diffusion extracellular to periplasm, no gene assigned.
- des-isopropyl-dihydro-fluvastatin-tetranor-glucuronide [periplasm] + H+ [periplasm] -> des-isopropyl-dihydro-fluvastatin-tetranor-glucuronide [cytosol] + H+ [cytosol]. Glucuronate transport in via proton symport des-isopropyl-dihydro-fluvastatin-tetranor-glucuronide, periplasmatic, no gene assigned.
- des-isopropyl-dihydro-fluvastatin-tetranor [cytosol] -> des-isopropyl-dihydro-fluvastatin-tetranor [periplasm]. beta-glucuronidase reaction product export des-isopropyl-dihydro-fluvastatin-tetranor, periplasmatic, no gene assigned.
- des-isopropyl-dihydro-fluvastatin-tetranor [extracellular space] <-> des-isopropyl-dihydro-fluvastatin-tetranor [periplasm]. des-isopropyl-dihydro-fluvastatin-tetranor diffusion extracellular to periplasm, no gene assigned.
- fluvastatin [cytosol] -> fluvastatin [periplasm]. beta-glucuronidase reaction product export fluvastatin, periplasmatic, no gene assigned.
- fluvastatin [extracellular space] <-> fluvastatin [periplasm]. fluvastatin diffusion extracellular to periplasm, no gene assigned.
- D-Glucose 6-phosphate [extracellular space] <-> D-Glucose 6-phosphate [periplasm]. D-Glucose 6-phosphate diffusion extracellular to periplasm, no gene assigned.
- D-Glucose 6-phosphate [periplasm] + 2 phosphate [cytosol] -> D-Glucose 6-phosphate [cytosol] + 2 phosphate [periplasm]. Glucose-6-phosphate transport via phosphate antiport, periplasmatic, no gene assigned.
- D-Galactonate [extracellular space] <-> D-Galactonate [periplasm]. D-Galactonate diffusion extracellular to periplasm, no gene assigned.
- D-Galactonate [periplasm] + H+ [periplasm] <-> D-Galactonate [cytosol] + H+ [cytosol]. D-galactonate transport via proton symport, reversible, periplasmatic, no gene assigned.
- D-Galactarate [extracellular space] <-> D-Galactarate [periplasm]. D-Galactarate diffusion extracellular to periplasm, no gene assigned.
- D-Galactarate [periplasm] + H+ [periplasm] <-> D-Galactarate [cytosol] + H+ [cytosol]. galactarate transport in via proton symport, periplasmatic, no gene assigned.
- galactitol [extracellular space] <-> galactitol [periplasm]. galactitol diffusion extracellular to periplasm, no gene assigned.
- galactitol [periplasm] + Phosphoenolpyruvate [cytosol] -> Galactitol 1-phosphate [cytosol] + Pyruvate [cytosol]. Galactitol transport via PEP:Pyr PTS, periplasmatic, no gene assigned.
- D-Galacturonate [cytosol] + H+ [cytosol] <-> D-Galacturonate [periplasm] + H+ [periplasm]. galacturonate transport in via proton symport, periplasmatic, no gene assigned.
- D-Galacturonate [extracellular space] <-> D-Galacturonate [periplasm]. D-Galacturonate diffusion extracellular to periplasm, no gene assigned.
- D-Galactose [extracellular space] <-> D-Galactose [periplasm]. D-Galactose diffusion extracellular to periplasm, no gene assigned.
- ATP [cytosol] + D-Galactose [periplasm] + H2O [cytosol] -> ADP [cytosol] + D-Galactose [cytosol] + H+ [cytosol] + phosphate [cytosol]. D-galactose transport via ABC system, periplasmatic (EC 3.6.3.17), no gene assigned.
- D-Galactose [periplasm] <-> D-Galactose [cytosol]. Galactose Transport (Uniport), periplasmatic, no gene assigned.
- D-Galactose [periplasm] + 2 H+ [periplasm] -> D-Galactose [cytosol] + 2 H+ [cytosol]. D-Galactose Transport via Proton Symport, periplasmatic, no gene assigned.
- D-Glucosamine [extracellular space] <-> D-Glucosamine [periplasm]. D-Glucosamine diffusion extracellular to periplasm, no gene assigned.
- D-Glucosamine [periplasm] + Phosphoenolpyruvate [cytosol] -> D-Glucosamine 6-phosphate [cytosol] + Pyruvate [cytosol]. D-glucosamine transport via PEP:Pyr PTS, periplasmatic, no gene assigned.
- gamma-butyrobetaine [cytosol] -> gamma-butyrobetaine [periplasm]. gamma-butyrobetaine transport, periplasmatic, no gene assigned.
- glycocholate [extracellular space] <-> glycocholate [periplasm]. Glycocholate diffusion extracellular to periplasm, no gene assigned.
- glucuronide-conjugate of 3-methoxy-acetaminophen [extracellular space] <-> glucuronide-conjugate of 3-methoxy-acetaminophen [periplasm]. glucuronide-conjugate of 3-methoxy-acetaminophen diffusion extracellular to periplasm, no gene assigned.
- glucuronide-conjugate of 3-methoxy-acetaminophen [periplasm] + H+ [periplasm] -> glucuronide-conjugate of 3-methoxy-acetaminophen [cytosol] + H+ [cytosol]. Glucuronate transport in via proton symport glucuronide-conjugate of 3-methoxy-acetaminophen, periplasmatic, no gene assigned.
- D-gluconate [extracellular space] <-> D-gluconate [periplasm]. D-gluconate diffusion extracellular to periplasm, no gene assigned.
- D-gluconate [periplasm] + H+ [periplasm] <-> D-gluconate [cytosol] + H+ [cytosol]. D-gluconate transport via proton symport, reversible, periplasmatic, no gene assigned.
- D-glucarate(2-) [extracellular space] <-> D-glucarate(2-) [periplasm]. D-glucarate(2-) diffusion extracellular to periplasm, no gene assigned.
- D-glucarate(2-) [periplasm] + H+ [periplasm] <-> D-glucarate(2-) [cytosol] + H+ [cytosol]. glucarate transport in via proton symport, periplasmatic, no gene assigned.
- D-glucuronate [extracellular space] <-> D-glucuronate [periplasm]. D-glucuronate diffusion extracellular to periplasm, no gene assigned.
- D-glucuronate [periplasm] + H+ [periplasm] <-> D-glucuronate [cytosol] + H+ [cytosol]. glucuronate transport in via proton symport, periplasmatic, no gene assigned.
- D-glucose [extracellular space] <-> D-glucose [periplasm]. D-glucose diffusion extracellular to periplasm, no gene assigned.
- ATP [cytosol] + D-glucose [periplasm] + H2O [cytosol] -> ADP [cytosol] + D-glucose [cytosol] + H+ [cytosol] + phosphate [cytosol]. D-glucose transport via ABC system, periplasmatic (EC 3.6.3.17), no gene assigned.
- D-glucose [periplasm] + Phosphoenolpyruvate [cytosol] -> D-Glucose 6-phosphate [cytosol] + Pyruvate [cytosol]. D-glucose transport via PEP:Pyr PTS, periplasmatic, no gene assigned.
- L-glutamine [extracellular space] <-> L-glutamine [periplasm]. L-glutamine diffusion extracellular to periplasm, no gene assigned.
- ATP [cytosol] + L-glutamine [periplasm] + H2O [cytosol] -> ADP [cytosol] + L-glutamine [cytosol] + H+ [cytosol] + phosphate [cytosol]. L-glutamine transport via ABC system, periplasmatic (EC 3.6.3.21), no gene assigned.
- L-glutamine [periplasm] + H+ [periplasm] <-> L-glutamine [cytosol] + H+ [cytosol]. L-glutamine reversible transport via proton symport, periplasmatic, no gene assigned.
- Galantamine Glucuronide [extracellular space] <-> Galantamine Glucuronide [periplasm]. Galantamine Glucuronide diffusion extracellular to periplasm, no gene assigned.
- Galantamine Glucuronide [periplasm] + H+ [periplasm] -> Galantamine Glucuronide [cytosol] + H+ [cytosol]. Glucuronate transport in via proton symport Galantamine Glucuronide, periplasmatic, no gene assigned.
- Galantamine [cytosol] -> Galantamine [periplasm]. beta-glucuronidase reaction product export Galantamine, periplasmatic, no gene assigned.
- Galantamine [extracellular space] <-> Galantamine [periplasm]. Galantamine diffusion extracellular to periplasm, no gene assigned.
- L-glutamate [extracellular space] <-> L-glutamate [periplasm]. L-glutamate diffusion extracellular to periplasm, no gene assigned.
- ATP [cytosol] + L-glutamate [periplasm] + H2O [cytosol] -> ADP [cytosol] + L-glutamate [cytosol] + H+ [cytosol] + phosphate [cytosol]. L-glutamate transport via ABC system, periplasmatic (EC 3.6.3.21), no gene assigned.
- L-glutamate [periplasm] + H+ [periplasm] -> L-glutamate [cytosol] + H+ [cytosol]. L-glutamate transport in via proton symport, periplasmatic, no gene assigned.
- L-glutamate [periplasm] + Sodium [periplasm] -> L-glutamate [cytosol] + Sodium [cytosol]. Major Facilitator (Mfs) Tcdb:2.A.18.6.3, periplasmatic, no gene assigned.
- Glycyl-L-asparagine [extracellular space] <-> Glycyl-L-asparagine [periplasm]. Glycyl-L-asparagine diffusion extracellular to periplasm, no gene assigned.
- ATP [cytosol] + Glycyl-L-asparagine [periplasm] + H2O [cytosol] -> ADP [cytosol] + Glycyl-L-asparagine [cytosol] + H+ [cytosol] + phosphate [cytosol]. Glycyl-L-asparagine transport via ABC system, periplasmatic, no gene assigned.
- Glycyl-L-aspartate [extracellular space] <-> Glycyl-L-aspartate [periplasm]. Glycyl-L-aspartate diffusion extracellular to periplasm, no gene assigned.
- ATP [cytosol] + Glycyl-L-aspartate [periplasm] + H2O [cytosol] -> ADP [cytosol] + Glycyl-L-aspartate [cytosol] + H+ [cytosol] + phosphate [cytosol]. Glycyl-L-aspartate transport via ABC system, periplasmatic, no gene assigned.